One subsystem of Dyadobacter_sp_SG02 (AuReMe/HoloInteract), a genome-scale metabolic model of Dyadobacter sp. SG02: 3 reactions and 27 genes.

1. aldehyde dehydrogenase (NADP(+))
   an aldehyde + NADP+ + H2O -> a carboxylate + NADPH + 2 H+  (cytosol)
   Genes: (BMW93_RS16495) or (BMW93_RS10255)

2. NAD kinase
   NAD+ + ATP -> H+ + NADP+ + ADP  (cytosol)
   Genes: BMW93_RS12460

3. NADH dehydrogenase (ubiquinone)
   a ubiquinone + NADH + H+ -> a ubiquinol + NAD+  (cytosol)
   Genes: (BMW93_RS26805) or (BMW93_RS26770) or (BMW93_RS11505) or (BMW93_RS11525) or (BMW93_RS12435) or (BMW93_RS26785) or (BMW93_RS11535) or (BMW93_RS11520) or (BMW93_RS26790) or (BMW93_RS26760) or (BMW93_RS26815) or (BMW93_RS10600) or (BMW93_RS11735) or (BMW93_RS11545) or (BMW93_RS26775) or (BMW93_RS22985) or (BMW93_RS16660) or (BMW93_RS12420) or (BMW93_RS12425) or (BMW93_RS11730) or (BMW93_RS26765) or (BMW93_RS16645) or (BMW93_RS26795) or (BMW93_RS26800)

Genes: BMW93_RS16495, BMW93_RS10255, BMW93_RS12460, BMW93_RS26805, BMW93_RS26770, BMW93_RS11505, BMW93_RS11525, BMW93_RS12435, BMW93_RS26785, BMW93_RS11535, BMW93_RS11520, BMW93_RS26790, BMW93_RS26760, BMW93_RS26815, BMW93_RS10600, BMW93_RS11735, BMW93_RS11545, BMW93_RS26775, BMW93_RS22985, BMW93_RS16660, BMW93_RS12420, BMW93_RS12425, BMW93_RS11730, BMW93_RS26765, BMW93_RS16645, BMW93_RS26795, BMW93_RS26800

Subsystem: mitochondrial NADPH production (yeast)